One subsystem of E. coli iJR904 (bioasp/meneco-pp), a genome-scale metabolic model of an organism or community that the file does not name: 8 reactions.
The model file names no subsystems; reactions are grouped by the subsystem or pathway that their identifiers have in BiGG, VMH, KEGG or MetaCyc, so a group may be only a fragment of its pathway.

- S-Adenosyl-L-homocysteine + H2O → S-Ribosyl-L-homocysteine + Adenine in the cytosol. S-adenosylhomocysteine nucleosidase (EC 3.2.2.9), no gene assigned.
- S-Ribosyl-L-homocysteine → 4,5-dihydroxy-2,3-pentanedione + hcys-L in the cytosol. S-ribosylhomocysteine cleavage enzyme (EC 4.4.1.21), no gene assigned.
- 4,5-dihydroxy-2,3-pentanedione → H2O + 4-hydroxy-5-methyl-3(2H)-furanone in the cytosol. 4,5-dihydroxy-2,3-pentanedione cyclization (spontaneous), no gene assigned.
- 5-Methyltetrahydrofolate + hcys-L → 5,6,7,8-Tetrahydrofolate + met-L in the cytosol. Methionine synthase (EC 2.1.1.13), no gene assigned.
- ATP C10H12N5O13P3 + H2O + met-L → Diphosphate + Phosphate + S-Adenosyl-L-methionine in the cytosol. Methionine adenosyltransferase (EC 2.5.1.6), no gene assigned.
- hom-L + Succinyl-CoA → O-Succinyl-L-homoserine + Coenzyme A in the cytosol. Homoserine O-succinyltransferase (EC 2.3.1.46), no gene assigned.
- cys-L + O-Succinyl-L-homoserine → Succinate + H+ + cyst-L in the cytosol. O-succinylhomoserine lyase (L-cysteine) (EC 2.5.1.48), no gene assigned.
- cyst-L + H2O → Pyruvate + hcys-L + Ammonium in the cytosol. Cystathionine b-lyase (EC 4.4.1.8), no gene assigned.

Subsystem: Methionine Metabolism